Retinol metabolism in Lactobacillus delbrueckii subsp. lactis DSM 20072
Subsystem of Lactobacillus delbrueckii subsp. lactis DSM 20072 (Tjmoutinho/Lactobacillus), a genome-scale metabolic model of Lactobacillus delbrueckii subsp. lactis DSM 20072. It holds 4 reactions and 4 genes.
The model file names no subsystems; reactions are grouped by the subsystem or pathway that their identifiers have in BiGG, VMH, KEGG or MetaCyc, so a group may be only a fragment of its pathway.

- Palmitoyl-CoA + Retinol ⇌ CoA + Retinol palmitate in the cytosol. Palmitoyl-CoA:retinol O-acyltransferase (EC 2.3.1.76), encoded by 888027_._3_._peg_._1562.
- Retinol + Acyl-CoA ⇌ CoA + H+ + Retinyl ester in the cytosol. Acyl-CoA:retinol O-acyltransferase (EC 2.3.1.76), encoded by 888027_._3_._peg_._1562.
- NAD + Retinol ⇌ NADH + H+ + Retinal in the cytosol. Retinol:NAD+ oxidoreductase (EC 1.1.1.1, 1.1.1.105), encoded by 888027_._3_._peg_._107 or 888027_._3_._peg_._1813 or 888027_._3_._peg_._593.
- Palmitoyl-CoA + 11-cis-Retinol ⇌ CoA + 11-cis-Retinyl palmitate in the cytosol. Palmitoyl-CoA:retinol O-acyltransferase (EC 2.3.1.76), encoded by 888027_._3_._peg_._1562.